Lactobacillus johnsonii strain 117x (Tjmoutinho/Lactobacillus): genome-scale metabolic model of Lactobacillus johnsonii
File 33959.332.xml in the GitHub repository Tjmoutinho/Lactobacillus.

The model has 872 reactions, 950 metabolites and 399 genes. Metabolites by compartment: cytosol 861, extracellular 89.
The model file names no subsystems; reactions are grouped by the subsystem or pathway that their identifiers have in BiGG, VMH, KEGG or MetaCyc, so a group may be only a fragment of its pathway.

Subsystems (reactions, genes):
- Reactions with no subsystem: 245, 175
- Transport: 93, 61
- Exchange and demand reactions: 90, 0
- Purine metabolism: 42, 25
- Pyrimidine metabolism: 37, 34
- Glycolysis / Gluconeogenesis: 18, 25
- Porphyrin and chlorophyll metabolism: 15, 2
- Amino sugar and nucleotide sugar metabolism: 13, 11
- Pentose phosphate pathway: 13, 14
- Galactose metabolism: 11, 14
- Nicotinate and nicotinamide metabolism: 10, 8
- Starch and sucrose metabolism: 9, 7
- Pantothenate and CoA biosynthesis: 9, 4
- Alanine, aspartate and glutamate metabolism: 9, 8
- Terpenoid backbone biosynthesis: 9, 9
- Glycine, serine and threonine metabolism: 8, 10
- Glycerophospholipid metabolism: 8, 7
- One carbon pool by folate: 8, 7
- Peptidoglycan biosynthesis: 7, 4
- Lysine biosynthesis: 7, 4
- Arginine and proline metabolism: 7, 5
- Pyruvate metabolism: 7, 9
- Pentose and glucuronate interconversions: 7, 7
- Naphthalene degradation: 7, 2
- Ubiquinone and other terpenoid-quinone biosynthesis: 7, 1
- Propanoate metabolism: 6, 9
- Primary bile acid biosynthesis: 6, 2
- Fatty acid elongation: 6, 1
- Fructose and mannose metabolism: 6, 8
- Anthocyanin biosynthesis: 6, 1
- Thiamine metabolism: 6, 5
- Streptomycin biosynthesis: 5, 6
- Tryptophan metabolism: 5, 2
- Vitamin B6 metabolism: 5, 2
- Sphingolipid metabolism: 4, 4
- Cysteine and methionine metabolism: 4, 6
- Atrazine degradation: 4, 3
- Retinol metabolism: 4, 2
- Histidine metabolism: 4, 4
- Tyrosine metabolism: 4, 3
- Geraniol degradation: 3, 1
- Carbon fixation in photosynthetic organisms: 3, 4
- Drug metabolism - cytochrome P450: 3, 1
- Glutathione metabolism: 3, 3
- Valine, leucine and isoleucine degradation: 3, 1
- D-Glutamine and D-glutamate metabolism: 3, 3
- Limonene and pinene degradation: 2, 1
- Methane metabolism: 2, 5
- Citrate cycle (TCA cycle): 2, 2
- Ascorbate and aldarate metabolism: 2, 2
- Taurine and hypotaurine metabolism: 2, 3
- Phenylalanine metabolism: 2, 2
- Fatty Acid Degradation: 2, 2
- Steroid biosynthesis: 2, 1
- Riboflavin metabolism: 2, 1
- Ether lipid metabolism: 2, 1
- Polycyclic aromatic hydrocarbon degradation: 2, 1
- Chloroalkane and chloroalkene degradation: 2, 1
- D-Alanine metabolism: 2, 2
- Carotenoid biosynthesis: 2, 2
- Glycosphingolipid biosynthesis - ganglio series: 2, 3
- Benzoate degradation: 2, 2
- Folate biosynthesis: 2, 1
- superpathway of chorismate metabolism: 2, 0
- glycine betaine biosynthesis IV (from glycine): 2, 0
- Fatty acid biosynthesis: 2, 0
- S-adenosyl-L-methionine cycle I: 1, 1
- (aminomethyl)phosphonate degradation: 1, 1
- beta-Alanine metabolism: 1, 1
- Phosphonate and phosphinate metabolism: 1, 1
- pyruvate fermentation to opines: 1, 2
- L-proline biosynthesis II (from arginine): 1, 3
- poly(ribitol phosphate) wall teichoic acid biosynthesis I (B. subtilis): 1, 1
- fructan biosynthesis: 1, 1
- glycerol degradation I: 1, 1
- citrate lyase activation: 1, 1
- Inositol phosphate metabolism: 1, 1
- Clavulanic acid biosynthesis: 1, 1
- Synthesis and degradation of ketone bodies: 1, 1
- succinoglycan biosynthesis: 1, 1
- Lysine degradation: 1, 0
- Flavone and flavonol biosynthesis: 1, 1
- Butanoate metabolism: 1, 1
- rubber biosynthesis: 1, 1
- Nitrogen metabolism: 1, 1
- sophoraflavanone G biosynthesis: 1, 1
- heterolactic fermentation: 1, 1
- ATP biosynthesis: 1, 5
- Lipopolysaccharide biosynthesis: 1, 1
- superpathway of methylglyoxal degradation: 1, 1
- aerobic respiration I (cytochrome c): 1, 1
- dibenzothiophene desulfurization: 1, 1
- lactose degradation II: 1, 2
- Cyanoamino acid metabolism: 1, 1
- ophiobolin F biosynthesis: 1, 1
- Metabolism of xenobiotics by cytochrome P450: 1, 1
- vicianin bioactivation: 1, 1
- L-lysine biosynthesis V: 1, 1
- Glycerolipid metabolism: 1, 1
- Drug metabolism - other enzymes: 1, 2
- C5-Branched dibasic acid metabolism: 1, 1
- sedoheptulose bisphosphate bypass: 1, 3
- Glyoxylate and dicarboxylate metabolism: 1, 2
- pentose phosphate pathway (oxidative branch) I: 1, 1
- superpathway of pentose and pentitol degradation: 1, 1
- enterobacterial common antigen biosynthesis: 1, 0
- L-isoleucine degradation I: 1, 0
- L-leucine degradation I: 1, 0
- Valine, leucine and isoleucine biosynthesis: 1, 0

Biomass reaction GramPositiveBiomass auto biomass: 41.2914 ATP + 0.00793966 NAD + 0.00793966 NADP + 0.00793966 CoA + 0.00793966 FAD + 0.00793966 Pyridoxal phosphate + 0.00793966 S-Adenosyl-L-methionine + 0.261005 L-Glutamate + 0.00793966 Heme + 0.00793966 Mn2+ + 0.409331 Glycine + 0.00793966 Zn2+ + 0.267561 L-Alanine + 0.0424026 GTP + 0.323695 L-Lysine + 0.148326 L-Aspartate + 0.00793966 GSH + 0.00793966 Sulfate + 0.193398 L-Arginine + 0.0261242 CTP + 0.261005 L-Glutamine + 0.216753 L-Serine + 0.00793966 TPP + 0.00793966 Cu2+ + 0.113498 L-Methionine + 0.0282247 UTP + 0.00793966 Ca2+ + 0.0544956 L-Tryptophan + 0.176189 L-Phenylalanine + 41.257 H+ + 0.11104 L-Tyrosine + 0.056954 L-Cysteine + 0.00793966 Tetrahydrofolate + 0.00793966 Cl- + 0.34746 L-Leucine + 0.0176452 dATP + 0.00793966 Putrescine + 0.0819482 L-Histidine + 0.161028 L-Proline + 0.148326 L-Asparagine + 0.00793966 Co2+ + 0.307716 L-Valine + 0.186842 L-Threonine + 0.00793966 Calomide + 0.00793966 10-Formyltetrahydrofolate + 0.00793966 K+ + 0.00793966 Riboflavin + 0.0092325 dGTP + 0.00793966 Mg + 0.00793966 Spermidine + 0.270429 L-Isoleucine + 0.00793966 5-Methyltetrahydrofolate + 0.0092325 dCTP + 0.0176452 TTP + 0.00793966 Siroheme + 0.00180606 Bactoprenyl diphosphate + 0.00793966 Fe2+ + 0.00793966 fe3 + 0.00180606 tcam + 0.00793966 ACP + 0.00793966 2-Demethylmenaquinone 8 + 0.00793966 Menaquinone 8 + 0.00858713 phosphatidylethanolamine dioctadecanoyl + 0.00858713 Phosphatidylglycerol dioctadecanoyl + 0.00793966 Ubiquinone-8 + 0.00180606 Peptidoglycan polymer (n subunits) + 0.00180606 glycerol teichoic acid (n=45), linked, unsubstituted + 0.00180606 glycerol teichoic acid (n=45), linked, D-ala substituted + 0.00180606 glycerol teichoic acid (n=45), linked, glucose substituted + 0.00858713 Diisoheptadecanoylphosphatidylethanolamine + 0.00858713 Dianteisoheptadecanoylphosphatidylethanolamine + 0.00858713 Diisoheptadecanoylphosphatidylglycerol + 0.00858713 Dianteisoheptadecanoylphosphatidylglycerol + 0.00180606 Stearoyllipoteichoic acid (n=24), linked, unsubstituted + 0.00180606 Isoheptadecanoyllipoteichoic acid (n=24), linked, unsubstituted + 0.00180606 Anteisoheptadecanoyllipoteichoic acid (n=24), linked, unsubstituted + 0.00180606 Stearoyllipoteichoic acid (n=24), linked, glucose substituted + 0.00180606 Isoheptadecanoyllipoteichoic acid (n=24), linked, glucose substituted + 0.00180606 Anteisoheptadecanoyllipoteichoic acid (n=24), linked, glucose substituted + 0.00180606 Stearoyllipoteichoic acid (n=24), linked, N-acetyl-D-glucosamine + 0.00180606 Isoheptadecanoyllipoteichoic acid (n=24), linked, N-acetyl-D-glucosamine + 0.00180606 Anteisoheptadecanoyllipoteichoic acid (n=24), linked, N-acetyl-D-glucosamine + 0.00180606 Stearoyllipoteichoic acid (n=24), linked, D-alanine substituted + 0.00180606 Isoheptadecanoyllipoteichoic acid (n=24), linked, D-alanine substituted + 0.00180606 Anteisoheptadecanoyllipoteichoic acid (n=24), linked, D-alanine substituted + 0.00858713 Stearoylcardiolipin (B. subtilis) + 0.00858713 Isoheptadecanoylcardiolipin (B. subtilis) + 0.00858713 Anteisoheptadecanoylcardiolipin (B. subtilis) + Protein biosynthesis + DNA replication + RNA transcription => 45.354 H2O + 41.257 ADP + 41.2491 Phosphate + 0.184902 PPi + 0.00793966 Dimethylbenzimidazole + 0.00793966 Cobinamide + Biomass + 0.00793966 apo-ACP + 0.00722423 Peptidoglycan polymer (n-1 subunits)